Cysteine and methionine metabolism in Corynebacterium callunae DSM 20147
Subsystem of KBase model GCF_000344785.1, a genome-scale metabolic model of Corynebacterium callunae DSM 20147. It holds 16 reactions and 14 genes.
The model file names no subsystems; reactions are grouped by the subsystem or pathway that their identifiers have in BiGG, VMH, KEGG or MetaCyc, so a group may be only a fragment of its pathway.

1. acetyl-CoA:L-serine O-acetyltransferase, EC 2.3.1.30
   Acetyl-CoA + L-Serine => CoA + O-Acetyl-L-serine  (cytosol)
   Genes: H924_RS10860
   KEGG R00586

2. O3-acetyl-L-serine:hydrogen-sulfide 2-amino-2-carboxyethyltransferase, EC 2.5.1.47, 2.5.1.65
   H2S + O-Acetyl-L-serine => Acetate + L-Cysteine  (cytosol)
   Genes: H924_RS00295 and H924_RS10855
   KEGG R00897

3. O-Acetyl-L-homoserine succinate-lyase (adding cysteine), EC 2.5.1.48
   L-Cysteine + O-Acetyl-L-homoserine <=> Acetate + H+ + Cystathionine  (cytosol)
   Genes: H924_RS10370
   KEGG R03217

4. O4-succinyl-L-homoserine:hydrogen sulfide S-(3-amino-3-carboxypropyl)transferase, EC 2.5.1.-, 2.5.1.48
   H2S + O-Succinyl-L-homoserine => Succinate + Homocysteine  (cytosol)
   Genes: H924_RS03090
   KEGG R01288

5. 5-Methyltetrahydropteroyltri-L-glutamate:L-homocysteine S-methyltransferase, EC 2.1.1.14
   Homocysteine + 5-Methyltetrahydropteroyltri-L-glutamate <=> L-Methionine + Tetrahydropteroyltri-L-glutamate  (cytosol)
   Genes: H924_RS05400
   KEGG R04405

6. ATP:L-methionine S-adenosyltransferase, EC 2.5.1.6
   H2O + ATP + L-Methionine => Phosphate + PPi + S-Adenosyl-L-methionine + H+  (cytosol)
   Genes: H924_RS07655
   KEGG R00177

7. S-adenosyl-L-methionine carboxy-lyase [(5-deoxy-5-adenosyl)(3-aminopropyl)methylsulfonium-forming], EC 4.1.1.50
   S-Adenosyl-L-methionine + H+ => CO2 + S-Adenosylmethioninamine  (cytosol)
   KEGG R00178

8. S-Adenosylmethioninamine:putrescine 3-aminopropyltransferase, EC 2.5.1.16
   Putrescine + S-Adenosylmethioninamine => H+ + 5-Methylthioadenosine + Spermidine  (cytosol)
   Genes: H924_RS11470
   KEGG R01920

9. L-methionine:oxidized-thioredoxin S-oxidoreductase, EC 1.8.4.13, 1.8.4.14
   H2O + L-Methionine + trdox <=> L-Methionine S-oxide + trdrd  (cytosol)
   Genes: H924_RS12435
   KEGG R02025

10. O-acetyl-L-homoserine acetate-lyase (L-homocysteine forming)
   H2S2O3 + O-Acetyl-L-homoserine + trdrd => Acetate + H+ + Sulfite + Homocysteine + trdox  (cytosol)
   Genes: H924_RS03090
   KEGG R02026

11. 5-Methyltetrahydrofolate:L-homocysteine S-methyltransferase, EC 2.1.1.13
   Homocysteine + 5-Methyltetrahydrofolate <=> L-Methionine + Tetrahydrofolate  (cytosol)
   Genes: H924_RS06995
   KEGG R00946

12. 2-keto-4-methylthiobutyrate transamination, EC 2.6.1.5, 2.6.1.57
   L-Glutamate + 4-methylthio 2-oxobutyrate <=> 2-Oxoglutarate + L-Methionine  (cytosol)
   Genes: H924_RS03965
   KEGG R07396

13. S-Adenosyl-L-homocysteine hydrolase, EC 3.3.1.1
   H2O + S-Adenosyl-homocysteine <=> Homocysteine + Adenosine  (cytosol)
   Genes: H924_RS03435
   KEGG R00192

14. O-Succinyl-L-homoserine succinate-lyase (deaminating; 2-oxobutanoate-forming), EC 2.5.1.48, 4.3.1.-
   H2O + O-Succinyl-L-homoserine => NH3 + Succinate + H+ + 2-Oxobutyrate  (cytosol)
   Genes: H924_RS10370
   KEGG R00999

15. Acetyl-CoA:L-homoserine O-acetyltransferase, EC 2.3.1.31
   Acetyl-CoA + L-Homoserine => CoA + O-Acetyl-L-homoserine  (cytosol)
   Genes: H924_RS06260 and H924_RS03085
   KEGG R01776

16. O-acetyl-L-homoserine:hydrogen sulfide S-(3-amino-3-carboxypropyl)transferase, EC 2.5.1.49, 4.2.99.10
   H2S + O-Acetyl-L-homoserine => Acetate + Homocysteine  (cytosol)
   Genes: H924_RS03090
   KEGG R01287